One subsystem of iCW773_retgems (tibbdc/mcCGL1), a genome-scale metabolic model of Corynebacterium glutamicum ATCC 13032: 16 reactions and 16 genes.
The model file names no subsystems; reactions are grouped by the subsystem or pathway that their identifiers have in BiGG, VMH, KEGG or MetaCyc, so a group may be only a fragment of its pathway.

1. 3-deoxy-D-arabino-heptulosonate 7-phosphate synthetase (DDPA), EC 2.5.1.54
   D-Erythrose 4-phosphate + H2O + Phosphoenolpyruvate -> 2-Dehydro-3-deoxy-D-arabino-heptonate 7-phosphate + Phosphate  (cytosol)
   Genes: CGL_RS04960 and CGL_RS10815

2. 3-dehydroquinate synthase (DHQS), EC 4.2.3.4
   2-Dehydro-3-deoxy-D-arabino-heptonate 7-phosphate -> 3-Dehydroquinate + Phosphate  (cytosol)
   Genes: aroB

3. 3-dehydroquinate dehydratase, irreversible (DHQTi), EC 4.2.1.10
   3-Dehydroquinate -> 3-Dehydroshikimate + H2O  (cytosol)
   Genes: aroQ

4. shikimate kinase (SHKK), EC 2.7.1.71
   ATP + Shikimate -> ADP + H+ + Shikimate 5-phosphate  (cytosol)
   Genes: aroK(Cgl1622)

5. 3-phosphoshikimate 1-carboxyvinyltransferase (PSCVT), EC 2.5.1.19
   Phosphoenolpyruvate + Shikimate 5-phosphate -> 5-O-(1-Carboxyvinyl)-3-phosphoshikimate + Phosphate  (cytosol)
   Genes: aroA

6. chorismate synthase (CHORS), EC 4.2.3.5
   5-O-(1-Carboxyvinyl)-3-phosphoshikimate -> chorismate + Phosphate  (cytosol)
   Genes: aroC(Cgl1623)

7. anthranilate synthase (ANS), EC 4.1.3.27
   chorismate + L-Glutamine -> Anthranilate + L-Glutamate + H+ + Pyruvate  (cytosol)
   Genes: CGL_RS15095 and CGL_RS15100

8. anthranilate phosphoribosyltransferase (ANPRT), EC 2.4.2.18
   Anthranilate + 5-Phospho-alpha-D-ribose 1-diphosphate -> Diphosphate + N-(5-Phospho-D-ribosyl)anthranilate  (cytosol)
   Genes: trpD

9. phosphoribosylanthranilate isomerase (PRAIi), EC 4.1.1.48
   N-(5-Phospho-D-ribosyl)anthranilate -> 1-(2-Carboxyphenylamino)-1-deoxy-D-ribulose 5-phosphate  (cytosol)
   Genes: trpCF

10. indole-3-glycerol-phosphate synthase (IGPS), EC 4.1.1.48
   1-(2-Carboxyphenylamino)-1-deoxy-D-ribulose 5-phosphate + H+ -> C'-(3-Indolyl)-glycerol 3-phosphate + CO2 + H2O  (cytosol)
   Genes: trpCF

11. tryptophan synthase (indoleglycerol phosphate) (TRPS1), EC 4.2.1.20
   C'-(3-Indolyl)-glycerol 3-phosphate + L-Serine -> Glyceraldehyde 3-phosphate + H2O + L-Tryptophan  (cytosol)
   Genes: trpB and trpA

12. tryptophan synthase (indoleglycerol phosphate) (TRPS3), EC 4.2.1.20
   C'-(3-Indolyl)-glycerol 3-phosphate -> Glyceraldehyde 3-phosphate + Indole  (cytosol)
   Genes: trpB and trpA

13. tryptophan synthase (indole) (TRPS2), EC 4.2.1.20
   Indole + L-Serine -> H2O + L-Tryptophan  (cytosol)
   Genes: trpB and trpA

14. chorismate mutase (CHORM), EC 5.4.99.5
   chorismate -> Prephenate  (cytosol)
   Genes: Cgl0853

15. prephenate dehydrogenase (PPND), EC 1.3.1.12
   NAD+ + Prephenate -> 3-(4-Hydroxyphenyl)pyruvate + CO2 + NADH  (cytosol)
   Genes: CGL_RS01195

16. prephenate dehydratase (PPNDH), EC 4.2.1.51
   H+ + Prephenate -> CO2 + H2O + Phenylpyruvate  (cytosol)
   Genes: pheA(Cgl2899)

Genes: trpD, CGL_RS15095, CGL_RS15100, Cgl0853, aroC(Cgl1623), CGL_RS04960, CGL_RS10815, aroB, aroQ, trpCF, CGL_RS01195, pheA(Cgl2899), aroA, aroK(Cgl1622), trpB, trpA

Subsystem: Tyrosine, Tryptophan, and Phenylalanine Metabolism